Pathway: Sulfur relay system - Moraxella sp. DOX410
KEGG pathway mow04122
Organism: Moraxella sp. DOX410 (Prokaryotes > Bacteria > other Gammaproteobacteria > Moraxella)
The steps and any description are KEGG's general ones. This genome's genes are matched to them by orthology.
Only part of this genome's gene assignments is listed here.
Class: Genetic Information Processing > Folding, sorting and degradation

Interactions and regulation (reference wiring, genes placed by orthology)
* Key: -> activation, -| inhibition, => induced expression, =| repressed expression, --- binding, -+- dissociation, ..> indirect effect, -/- lost interaction, ... state change.
* moaD -> RNZ41_10135 [MOCS2B]/RNZ41_11325 [MOCS2B]

Genes
* mnmA (RNZ41_05000): tRNA-uridine 2-sulfurtransferase [K00566; EC 2.8.1.13]
* thiS (RNZ41_02965): sulfur carrier protein [K03154]
* RNZ41_10135: molybdenum cofactor biosynthesis protein MoaE [K03635; EC 2.8.1.12]
* RNZ41_11325: molybdenum cofactor biosynthesis protein MoaE [K03635; EC 2.8.1.12]
* moaD (RNZ41_10140): sulfur-carrier protein [K03636]
* moaD (RNZ41_11320): sulfur-carrier protein [K03636]
* moaC (RNZ41_10145): cyclic pyranopterin monophosphate synthase [K03637; EC 4.6.1.17]
* moaC (RNZ41_11315): cyclic pyranopterin monophosphate synthase [K03637; EC 4.6.1.17]
* moaB (RNZ41_08450): molybdopterin adenylyltransferase [K03638; EC 2.7.7.75]
* moaB (RNZ41_11305): molybdopterin adenylyltransferase [K03638; EC 2.7.7.75]
* moaA (RNZ41_10150): GTP 3',8-cyclase [K03639; EC 4.1.99.22]
* moaA (RNZ41_11295): GTP 3',8-cyclase [K03639; EC 4.1.99.22]
* tusD (RNZ41_06540): tRNA 2-thiouridine synthesizing protein D [K07235; EC 2.8.1.-]
